One subsystem of metacyc_16_0_correct_with_REVERSE (sthiele/pyasp), a genome-scale metabolic model of an organism or community that the file does not name: 3 reactions.
The model file names no subsystems; reactions are grouped by the subsystem or pathway that their identifiers have in BiGG, VMH, KEGG or MetaCyc, so a group may be only a fragment of its pathway.

reaction | equation | compartment | EC | gene rule | PMID
glycosulfatase | neocarratetraose 4-O-disulfate: C24H36O25S2 + H2O: H2O => neocarratetraose 4-O-sulfate: C24H37O22S + sulfate: O4S + H+: H | CCO-CYTOSOL | - | - | -
neo-carratetraose 4-O-monosulfate beta-hydrolase | neocarratetraose 4-O-sulfate: C24H37O22S + H2O: H2O => neocarrabiose sulfate: C12H19O13S + neocarrabiose: C12H20O10 | CCO-CYTOSOL | - | - | -
RXN-12439 | neocarrabiose sulfate: C12H19O13S + H2O: H2O => neocarrabiose: C12H20O10 + sulfate: O4S + H+: H | CCO-CYTOSOL | - | - | -

Subsystem: κ-carrageenan degradation